One subsystem of Path2Models BMID000000141665, a genome-scale metabolic model of Anaplasma marginale (strain St. Maries): 9 reactions and 6 genes.
The model assigns no subsystems; reactions are grouped by the KEGG pathway of their KEGG reaction, so a group may be only a fragment of its pathway. Arrows are two-way because the pipeline did not curate directions.

reaction | equation | compartment | EC | gene rule | PMID
ATP:FMN adenylyltransferase | H(+) + ATP + flavin mononucleotide <-> diphosphate(3-) + FAD | intracellular | 2.7.7.2 | AM1082 | -
GTP 7,8-8,9-dihydrolase (diphosphate-forming) | 3 H2O + GTP <-> 2 H(+) + diphosphate(3-) + formate + 2,5-diamino-4-hydroxy-6-(5-phosphonatoribosylamino)pyrimidine(3-) | intracellular | 3.5.4.25 | AM1317 | -
2,5-Diamino-6-hydroxy-4-(5-phosphoribosylamino)-pyrimidine 2-aminohydrolase | H(+) + H2O + 2,5-diamino-4-hydroxy-6-(5-phosphonatoribosylamino)pyrimidine(3-) <-> NH4(+) + 5-amino-6-(5-phospho-D-ribosylamino)uracil | intracellular | 3.5.4.26 | AM015 | -
5-amino-6-(5-phosphoribitylamino)uracil:NADP+ 1'-oxidoreductase | H(+) + 5-amino-6-(5-phospho-D-ribosylamino)uracil + NADPH <-> 5-amino-6-(5-phospho-D-ribitylamino)uracil + NADP(+) | intracellular | 1.1.1.193 | AM015 | -
D-ribulose 5-phosphate formate-lyase (L-3,4-dihydroxybutan-2-one 4-phosphate-forming) | H(+) + 1-deoxy-L-glycero-tetrulose 4-phosphate + formate <-> D-ribulose 5-phosphate(2-) | intracellular | 4.1.99.12 | AM1172 | -
ATP:riboflavin 5'-phosphotransferase | H(+) + flavin mononucleotide + ADP <-> riboflavin + ATP | intracellular | 2.7.1.26 | AM1082 | -
6,7-Dimethyl-8-(1-D-ribityl)lumazine:6,7-dimethyl-8-(1-D-ribityl)lumazine 2,3-butanediyltransferase | H(+) + riboflavin + 5-amino-6-(D-ribitylamino)uracil <-> H(+) + 2 6,7-dimethyl-8-(1-D-ribityl)lumazine | intracellular | 2.5.1.9 | AM120 | -
5-amino-6-(D-ribitylamino)uracil butanedionetransferase | H(+) + 6,7-dimethyl-8-(1-D-ribityl)lumazine + 2 H2O + phosphate <-> H(+) + 1-deoxy-L-glycero-tetrulose 4-phosphate + 5-amino-6-(D-ribitylamino)uracil | intracellular | 2.5.1.78, 2.5.1.9 | AM458 | -
CTP:riboflavin 5'-phosphotransferase | H(+) + CDP + flavin mononucleotide <-> riboflavin + CTP(3-) | intracellular | 2.7.1.161 | AM1082 | -

Subsystem: Riboflavin metabolism